Cardiolipin Biosynthesis CL(a-13:0/14:0/17:0/a-25:0) (SMP0230596)

Organism: Homo sapiens
Category: Metabolite Pathway / Metabolic

Description:
Cardiolipin (CL) is an important component of the inner mitochondrial membrane where it constitutes about 20% of the total lipid composition. It is essential for the optimal function of numerous enzymes that are involved in mitochondrial energy metabolism (Wikipedia). Cardiolipin biosynthesis occurs mainly in the mitochondria, but there also exists an alternative synthesis route for CDP-diacylglycerol that takes place in the endoplasmic reticulum. This second route may supplement this pathway. All membrane-localized enzymes are coloured dark green in the image. First, dihydroxyacetone phosphate (or glycerone phosphate) from glycolysis is used by the cytosolic enzyme glycerol-3-phosphate dehydrogenase [NAD(+)] to synthesize sn-glycerol 3-phosphate. Second, the mitochondrial outer membrane enzyme glycerol-3-phosphate acyltransferase esterifies an acyl-group to the sn-1 position of sn-glycerol 3-phosphate to form 1-acyl-sn-glycerol 3-phosphate (lysophosphatidic acid or LPA). Third, the enzyme 1-acyl-sn-glycerol-3-phosphate acyltransferase converts LPA into phosphatidic acid (PA or 1,2-diacyl-sn-glycerol 3-phosphate) by esterifying an acyl-group to the sn-2 position of the glycerol backbone. PA is then transferred to the inner mitochondrial membrane to continue cardiolipin synthesis. Fourth, magnesium-dependent phosphatidate cytidylyltransferase catalyzes the conversion of PA into CDP-diacylglycerol. Fifth, CDP-diacylglycerol--glycerol-3-phosphate 3-phosphatidyltransferase synthesizes phosphatidylglycerophosphate (PGP). Sixth, phosphatidylglycerophosphatase and protein-tyrosine phosphatase dephosphorylates PGP to form phosphatidylglycerol (PG). Last, cardiolipin synthase catalyzes the synthesis of cardiolipin by transferring a phosphatidyl group from a second CDP-diacylglycerol to PG. It requires a divalent metal cation cofactor.

Reactions among these elements:
1. Dihydroxyacetone phosphate + NADH => Glycerol 3-phosphate + NAD; catalysed by Glycerol-3-phosphate dehydrogenase [NAD(+)], cytoplasmic (GPD1)
2. Anteisotridecanoyl-CoA + Glycerol 3-phosphate => Coenzyme A + LysoPA(a-13:0/0:0); catalysed by Glycerol-3-phosphate acyltransferase (GPAM)

Proteins:
Glycerol-3-phosphate dehydrogenase [NAD(+)], cytoplasmic (GPD1, P21695); 1-Acyl-sn-glycerol-3-phosphate acyltransferase epsilon (AGPAT5, Q9NUQ2); Phosphatidate cytidylyltransferase 2 (CDS2, O95674); CDP-diacylglycerol--glycerol-3-phosphate 3-phosphatidyltransferase, mitochondrial (PGS1, Q32NB8); Phosphatidylglycerophosphatase and protein-tyrosine phosphatase 1 (PTPMT1, Q8WUK0); Cardiolipin synthase (CRLS1, Q9UJA2); Glycerol-3-phosphate acyltransferase

Genes in the diagram:
GPAM

Metabolites:
Anteisotridecanoyl-CoA; Coenzyme A; Cytidine monophosphate; Cytidine triphosphate; Dihydroxyacetone phosphate; Glycerol 3-phosphate; Hydrogen Ion; LysoPA(a-13:0/0:0); NAD; NADH; PG(16:0/16:0); Phosphate; Pyrophosphate; Tetradecanoyl-CoA ; Water

References:
PMID 16678169, PMID 21173190, PMID 22409430, PMID 18238778, PMID 24549054, PMID 7772607, PMID 14702039, PMID 17974005